One subsystem of Path2Models BMID000000141147, a genome-scale metabolic model of Mycoplasma haemofelis (strain Langford 1): 7 reactions and 4 genes.
The model assigns no subsystems; reactions are grouped by the KEGG pathway of their KEGG reaction, so a group may be only a fragment of its pathway. Arrows are two-way because the pipeline did not curate directions.

1. D-fructose-1,6-bisphosphate D-glyceraldehyde-3-phosphate-lyase (glycerone-phosphate-forming), EC 4.1.2.13
   D-fructofuranose 1,6-bisphosphate(4-) <=> D-glyceraldehyde 3-phosphate + glycerone phosphate  (intracellular)
   Genes: HF1_00450
   KEGG R01068, R01070

2. ATP:D-fructose-6-phosphate 1-phosphotransferase, EC 2.7.1.11
   H(+) + D-fructofuranose 1,6-bisphosphate(4-) + ADP <=> ATP + beta-D-fructofuranose 6-phosphate(2-)  (intracellular)
   Genes: HF1_14730
   KEGG R00756, R04779

3. alpha-D-Glucose 6-phosphate ketol-isomerase, EC 5.3.1.9
   beta-D-fructofuranose 6-phosphate(2-) <=> alpha-D-glucose 6-phosphate(2-)  (intracellular)
   Genes: HF1_00100
   KEGG R02740

4. alpha-D-Glucose 6-phosphate ketol-isomerase, EC 5.1.3.15, 5.3.1.9
   alpha-D-glucose 6-phosphate(2-) <=> beta-D-glucose 6-phosphate(2-)  (intracellular)
   Genes: HF1_00100
   KEGG R02739

5. D-Fructose-1,6-bisphosphate 1-phosphohydrolase, EC 3.1.3.11
   H2O + D-fructofuranose 1,6-bisphosphate(4-) <=> beta-D-fructofuranose 6-phosphate(2-) + phosphate  (intracellular)
   Genes: HF1_14730
   KEGG R00762, R04780

6. ADP:D-fructose-6-phosphate 1-phosphotransferase, EC 2.7.1.146
   H(+) + AMP + D-fructofuranose 1,6-bisphosphate(4-) <=> ADP + beta-D-fructofuranose 6-phosphate(2-)  (intracellular)
   Genes: HF1_14730
   KEGG R05805, R09084

7. ATP:D-ribose-5-phosphate diphosphotransferase, EC 2.7.6.1
   H(+) + AMP + 5-phosphoribosyl diphosphate <=> ATP + D-ribose 5-phosphate  (intracellular)
   Genes: HF1_00120
   KEGG R01049

Subsystem: Pentose phosphate pathway